One subsystem of SRR9274583.asm1 (Gibbons-Lab/2021_microbiome_course_data), a genome-scale metabolic model of an organism or community that the file does not name: 3 reactions and 3 genes.
The model file names no subsystems; reactions are grouped by the subsystem or pathway that their identifiers have in BiGG, VMH, KEGG or MetaCyc, so a group may be only a fragment of its pathway.

- L 2 Aminoadipate 6 semialdehyde + H2O + NAD+ => L 2 Aminoadipate + 2 H+ + NADH in the cytosol. L-aminoadipate-semialdehyde dehydrogenase (NADH) (EC 1.2.1.31), no gene assigned.
- 2 Oxoadipate + L-Glutamate <=> L 2 Aminoadipate + 2-Oxoglutarate in the cytosol. 2 aminoadipate transaminase (EC 2.6.1.39), encoded by k141_10_18 or k141_74_61.
- ATP + CoA + Glutarate => ADP + Glutaryl-CoA mitochondria + Phosphate in the cytosol. Glutaryl-CoA synthetase (EC 6.2.1.6), encoded by k141_56_12.

Genes: k141_10_18, k141_74_61, k141_56_12

Subsystem: Lysine metabolism